Transport, periplasmatic in Escherichia coli KTE61 (part 1 of 6)
Subsystem of AGORA2 Escherichia coli KTE61, a genome-scale metabolic model of Escherichia coli KTE61, version 2.01. It holds 1159 reactions.

1. 1,5-Diaminopentane diffusion extracellular to periplasm
   1,5-Diaminopentane [extracellular space] <-> 1,5-Diaminopentane [periplasm]

2. Lysine/Cadaverine antiporter, periplasmatic
   1,5-Diaminopentane [cytosol] + proton [periplasm] + L-lysine [periplasm] <-> 1,5-Diaminopentane [periplasm] + proton [cytosol] + L-lysine [cytosol]

3. L-lysine reversible transport via proton symport, periplasmatic
   proton [periplasm] + L-lysine [periplasm] <-> proton [cytosol] + L-lysine [cytosol]

4. L-lysine transport out via proton antiport (cytoplasm to extracellular), periplasmatic
   proton [periplasm] + L-lysine [cytosol] -> proton [cytosol] + L-lysine [periplasm]

5. L-lysine diffusion extracellular to periplasm
   L-lysine [extracellular space] <-> L-lysine [periplasm]

6. 1,5-Diaminopentane (cadaverine) export, periplasmatic
   1,5-Diaminopentane [cytosol] -> 1,5-Diaminopentane [periplasm]

7. 1-hydroxy S-ibuprofen-glucuronide diffusion extracellular to periplasm
   1-hydroxy S-ibuprofen-glucuronide [extracellular space] <-> 1-hydroxy S-ibuprofen-glucuronide [periplasm]

8. Glucuronate transport in via proton symport (in),1-hydroxy S-ibuprofen-glucuronide, periplasmatic
   1-hydroxy S-ibuprofen-glucuronide [periplasm] + proton [periplasm] -> 1-hydroxy S-ibuprofen-glucuronide [cytosol] + proton [cytosol]

9. beta-glucuronidase reaction product export,1-hydroxy S-ibuprofen, periplasmatic
   1-hydroxy S-ibuprofen [cytosol] -> 1-hydroxy S-ibuprofen [periplasm]

10. 1-hydroxy S-ibuprofen diffusion extracellular to periplasm
   1-hydroxy S-ibuprofen [extracellular space] <-> 1-hydroxy S-ibuprofen [periplasm]

11. 1-OH-midazolam-glucuronide diffusion extracellular to periplasm
   1-OH-midazolam-glucuronide [extracellular space] <-> 1-OH-midazolam-glucuronide [periplasm]

12. Glucuronate transport in via proton symport 1-OH-midazolam-glucuronide, periplasmatic
   1-OH-midazolam-glucuronide [periplasm] + proton [periplasm] -> 1-OH-midazolam-glucuronide [cytosol] + proton [cytosol]

13. beta-glucuronidase reaction product export 1-OH-midazolam, periplasmatic
   1-OH-midazolam [cytosol] -> 1-OH-midazolam [periplasm]

14. 1-OH-midazolam diffusion extracellular to periplasm
   1-OH-midazolam [extracellular space] <-> 1-OH-midazolam [periplasm]

15. 2-Dehydro-3-deoxy-D-gluconate diffusion extracellular to periplasm
   2-Dehydro-3-deoxy-D-gluconate [extracellular space] <-> 2-Dehydro-3-deoxy-D-gluconate [periplasm]

16. 2-dehydro-3-deoxy-D-gluconate transport via proton symport, reversible, periplasmatic
   2-Dehydro-3-deoxy-D-gluconate [periplasm] + proton [periplasm] <-> 2-Dehydro-3-deoxy-D-gluconate [cytosol] + proton [cytosol]

17. 2-Demethylmenaquinone 8 diffusion extracellular to periplasm
   2-Demethylmenaquinone 8 [extracellular space] <-> 2-Demethylmenaquinone 8 [periplasm]

18. 2-Demethylmenaquinone 8 uptake via ABC transporter, periplasmatic
   2-Demethylmenaquinone 8 [periplasm] + ATP [cytosol] + Water [cytosol] -> 2-Demethylmenaquinone 8 [cytosol] + ADP [cytosol] + proton [cytosol] + hydrogenphosphate [cytosol]

19. 2-hydroxy-atorvastatin-acyl-glucuronide diffusion extracellular to periplasm
   2-hydroxy-atorvastatin-acyl-glucuronide [extracellular space] <-> 2-hydroxy-atorvastatin-acyl-glucuronide [periplasm]

20. Glucuronate transport in via proton symport 2-hydroxy-atorvastatin-acyl-glucuronide, periplasmatic
   2-hydroxy-atorvastatin-acyl-glucuronide [periplasm] + proton [periplasm] -> 2-hydroxy-atorvastatin-acyl-glucuronide [cytosol] + proton [cytosol]

21. beta-glucuronidase reaction product export 2-hydroxy-atorvastatin-acid / ortho-hydroxy-atorvastatin acid, periplasmatic
   2-hydroxy-atorvastatin-acid / ortho-hydroxy-atorvastatin acid [cytosol] -> 2-hydroxy-atorvastatin-acid / ortho-hydroxy-atorvastatin acid [periplasm]

22. 2-hydroxy-atorvastatin-acid / ortho-hydroxy-atorvastatin acid diffusion extracellular to periplasm
   2-hydroxy-atorvastatin-acid / ortho-hydroxy-atorvastatin acid [extracellular space] <-> 2-hydroxy-atorvastatin-acid / ortho-hydroxy-atorvastatin acid [periplasm]

23. 2-hydroxy-atorvastatin-lactone-glucuronide diffusion extracellular to periplasm
   2-hydroxy-atorvastatin-lactone-glucuronide [extracellular space] <-> 2-hydroxy-atorvastatin-lactone-glucuronide [periplasm]

24. Glucuronate transport in via proton symport 2-hydroxy-atorvastatin-lactone-glucuronide, periplasmatic
   2-hydroxy-atorvastatin-lactone-glucuronide [periplasm] + proton [periplasm] -> 2-hydroxy-atorvastatin-lactone-glucuronide [cytosol] + proton [cytosol]

25. beta-glucuronidase reaction product export 2-hydroxy-atorvastatin-lactone / ortho-hydroxy-atorvastatin lactone, periplasmatic
   2-hydroxy-atorvastatin-lactone / ortho-hydroxy-atorvastatin lactone [cytosol] -> 2-hydroxy-atorvastatin-lactone / ortho-hydroxy-atorvastatin lactone [periplasm]

26. 2-hydroxy-atorvastatin-lactone / ortho-hydroxy-atorvastatin lactone diffusion extracellular to periplasm
   2-hydroxy-atorvastatin-lactone / ortho-hydroxy-atorvastatin lactone [extracellular space] <-> 2-hydroxy-atorvastatin-lactone / ortho-hydroxy-atorvastatin lactone [periplasm]

27. 2-hydroxy S-ibuprofen-glucuronide diffusion extracellular to periplasm
   2-hydroxy S-ibuprofen-glucuronide [extracellular space] <-> 2-hydroxy S-ibuprofen-glucuronide [periplasm]

28. Glucuronate transport in via proton symport (in),2-hydroxy S-ibuprofen-glucuronide, periplasmatic
   2-hydroxy S-ibuprofen-glucuronide [periplasm] + proton [periplasm] -> 2-hydroxy S-ibuprofen-glucuronide [cytosol] + proton [cytosol]

29. beta-glucuronidase reaction product export,2-hydroxy-S-ibuprofen, periplasmatic
   2-hydroxy-S-ibuprofen [cytosol] -> 2-hydroxy-S-ibuprofen [periplasm]

30. 2-hydroxy-S-ibuprofen diffusion extracellular to periplasm
   2-hydroxy-S-ibuprofen [extracellular space] <-> 2-hydroxy-S-ibuprofen [periplasm]

31. 2-Hydroxyphenylacetate diffusion extracellular to periplasm
   2-Hydroxyphenylacetate [extracellular space] <-> 2-Hydroxyphenylacetate [periplasm]

32. 2-Hydroxyphenylacetate transport in via proton symport reversible, periplasmatic
   2-Hydroxyphenylacetate [periplasm] + proton [periplasm] <-> 2-Hydroxyphenylacetate [cytosol] + proton [cytosol]

33. 2-Oxobutanoate diffusion extracellular to periplasm
   2-Oxobutanoate [extracellular space] <-> 2-Oxobutanoate [periplasm]

34. 2-Oxobutanoate transport via proton symport, reversible, periplasmatic
   2-Oxobutanoate [periplasm] + proton [periplasm] <-> 2-Oxobutanoate [cytosol] + proton [cytosol]

35. 2-Hydroxy Carbamazepine Glucuronide diffusion extracellular to periplasm
   2-Hydroxy Carbamazepine Glucuronide [extracellular space] <-> 2-Hydroxy Carbamazepine Glucuronide [periplasm]

36. Glucuronate transport in via proton symport 2-Hydroxy Carbamazepine Glucuronide, periplasmatic
   2-Hydroxy Carbamazepine Glucuronide [periplasm] + proton [periplasm] -> 2-Hydroxy Carbamazepine Glucuronide [cytosol] + proton [cytosol]

37. beta-glucuronidase reaction product export 2-Hydroxycarbamazepine, periplasmatic
   2-Hydroxycarbamazepine [cytosol] -> 2-Hydroxycarbamazepine [periplasm]

38. 2-Hydroxycarbamazepine diffusion extracellular to periplasm
   2-Hydroxycarbamazepine [extracellular space] <-> 2-Hydroxycarbamazepine [periplasm]

39. 2-Hydroxymetronidazole Glucuronide diffusion extracellular to periplasm
   2-Hydroxymetronidazole Glucuronide [extracellular space] <-> 2-Hydroxymetronidazole Glucuronide [periplasm]

40. Glucuronate transport in via proton symport 2-Hydroxymetronidazole Glucuronide, periplasmatic
   2-Hydroxymetronidazole Glucuronide [periplasm] + proton [periplasm] -> 2-Hydroxymetronidazole Glucuronide [cytosol] + proton [cytosol]

41. beta-glucuronidase reaction product export 2-Hydroxymetronidazole, periplasmatic
   2-Hydroxymetronidazole [cytosol] -> 2-Hydroxymetronidazole [periplasm]

42. 2-Hydroxymetronidazole diffusion extracellular to periplasm
   2-Hydroxymetronidazole [extracellular space] <-> 2-Hydroxymetronidazole [periplasm]

43. (3,4-dihydroxyphenyl)acetate diffusion extracellular to periplasm
   (3,4-dihydroxyphenyl)acetate [extracellular space] <-> (3,4-dihydroxyphenyl)acetate [periplasm]

44. (3,4-dihydroxyphenyl)acetate transport in via proton symport reversible, periplasmatic
   (3,4-dihydroxyphenyl)acetate [periplasm] + proton [periplasm] <-> (3,4-dihydroxyphenyl)acetate [cytosol] + proton [cytosol]

45. L-dopa diffusion extracellular to periplasm
   L-dopa [extracellular space] <-> L-dopa [periplasm]

46. L-Dopa/Dopamine antiport, periplasmatic
   L-dopa [periplasm] + Dopamine [cytosol] <-> L-dopa [cytosol] + Dopamine [periplasm]

47. Dopamine diffusion extracellular to periplasm
   Dopamine [extracellular space] <-> Dopamine [periplasm]

48. 3-hydroxy S-ibuprofen-glucuronide diffusion extracellular to periplasm
   3-hydroxy S-ibuprofen-glucuronide [extracellular space] <-> 3-hydroxy S-ibuprofen-glucuronide [periplasm]

49. Glucuronate transport in via proton symport (in),3-hydroxy S-ibuprofen-glucuronide, periplasmatic
   3-hydroxy S-ibuprofen-glucuronide [periplasm] + proton [periplasm] -> 3-hydroxy S-ibuprofen-glucuronide [cytosol] + proton [cytosol]

50. beta-glucuronidase reaction product export,3-hydroxy S-ibuprofen, periplasmatic
   3-hydroxy S-ibuprofen [cytosol] -> 3-hydroxy S-ibuprofen [periplasm]

51. 3-hydroxy S-ibuprofen diffusion extracellular to periplasm
   3-hydroxy S-ibuprofen [extracellular space] <-> 3-hydroxy S-ibuprofen [periplasm]

52. 3-Hydroxyphenylacetate diffusion extracellular to periplasm
   3-Hydroxyphenylacetate [extracellular space] <-> 3-Hydroxyphenylacetate [periplasm]

53. 3-Hydroxyphenylacetate transport in via proton symport reversible, periplasmatic
   3-Hydroxyphenylacetate [periplasm] + proton [periplasm] <-> 3-Hydroxyphenylacetate [cytosol] + proton [cytosol]

54. beta-glucuronidase reaction product export 3-methoxy-acetaminophen, periplasmatic
   3-methoxy-acetaminophen [cytosol] -> 3-methoxy-acetaminophen [periplasm]

55. 3-methoxy-acetaminophen diffusion extracellular to periplasm
   3-methoxy-acetaminophen [extracellular space] <-> 3-methoxy-acetaminophen [periplasm]

56. 3-Hydroxy Carbamazepine Glucuronide diffusion extracellular to periplasm
   3-Hydroxy Carbamazepine Glucuronide [extracellular space] <-> 3-Hydroxy Carbamazepine Glucuronide [periplasm]

57. Glucuronate transport in via proton symport 3-Hydroxy Carbamazepine Glucuronide, periplasmatic
   3-Hydroxy Carbamazepine Glucuronide [periplasm] + proton [periplasm] -> 3-Hydroxy Carbamazepine Glucuronide [cytosol] + proton [cytosol]

58. beta-glucuronidase reaction product export 3-Hydroxycarbamazepine, periplasmatic
   3-Hydroxycarbamazepine [cytosol] -> 3-Hydroxycarbamazepine [periplasm]

59. 3-Hydroxycarbamazepine diffusion extracellular to periplasm
   3-Hydroxycarbamazepine [extracellular space] <-> 3-Hydroxycarbamazepine [periplasm]

60. 3-Hydroxydesloratadine Glucuronide diffusion extracellular to periplasm
   3-Hydroxydesloratadine Glucuronide [extracellular space] <-> 3-Hydroxydesloratadine Glucuronide [periplasm]

61. Glucuronate transport in via proton symport 3-Hydroxydesloratadine Glucuronide, periplasmatic
   3-Hydroxydesloratadine Glucuronide [periplasm] + proton [periplasm] -> 3-Hydroxydesloratadine Glucuronide [cytosol] + proton [cytosol]

62. beta-glucuronidase reaction product export 3-Hydroxydesloratadine, periplasmatic
   3-Hydroxydesloratadine [cytosol] -> 3-Hydroxydesloratadine [periplasm]

63. 3-Hydroxydesloratadine diffusion extracellular to periplasm
   3-Hydroxydesloratadine [extracellular space] <-> 3-Hydroxydesloratadine [periplasm]

64. 3-Hydroxy N-Desethylamiodarone Glucuronide (3-Hydroxy_MDEA_Glc) (M15) diffusion extracellular to periplasm
   3-Hydroxy N-Desethylamiodarone Glucuronide (3-Hydroxy_MDEA_Glc) (M15) [extracellular space] <-> 3-Hydroxy N-Desethylamiodarone Glucuronide (3-Hydroxy_MDEA_Glc) (M15) [periplasm]

65. Glucuronate transport in via proton symport 3-Hydroxy N-Desethylamiodarone Glucuronide (3-Hydroxy_MDEA_Glc) (M15), periplasmatic
   3-Hydroxy N-Desethylamiodarone Glucuronide (3-Hydroxy_MDEA_Glc) (M15) [periplasm] + proton [periplasm] -> 3-Hydroxy N-Desethylamiodarone Glucuronide (3-Hydroxy_MDEA_Glc) (M15) [cytosol] + proton [cytosol]

66. beta-glucuronidase reaction product export 3-Hydroxy N-Desethylamiodarone (3-Hydroxy_MDEA) (M8), periplasmatic
   3-Hydroxy N-Desethylamiodarone (3-Hydroxy_MDEA) (M8) [cytosol] -> 3-Hydroxy N-Desethylamiodarone (3-Hydroxy_MDEA) (M8) [periplasm]

67. 3-Hydroxy N-Desethylamiodarone (3-Hydroxy_MDEA) (M8) diffusion extracellular to periplasm
   3-Hydroxy N-Desethylamiodarone (3-Hydroxy_MDEA) (M8) [extracellular space] <-> 3-Hydroxy N-Desethylamiodarone (3-Hydroxy_MDEA) (M8) [periplasm]

68. 3-Hydroxymorphinan O-Glucuronide diffusion extracellular to periplasm
   3-Hydroxymorphinan O-Glucuronide [extracellular space] <-> 3-Hydroxymorphinan O-Glucuronide [periplasm]

69. Glucuronate transport in via proton symport 3-Hydroxymorphinan O-Glucuronide, periplasmatic
   3-Hydroxymorphinan O-Glucuronide [periplasm] + proton [periplasm] -> 3-Hydroxymorphinan O-Glucuronide [cytosol] + proton [cytosol]

70. beta-glucuronidase reaction product export 3-Hydroxymorphinan, periplasmatic
   3-Hydroxymorphinan [cytosol] -> 3-Hydroxymorphinan [periplasm]

71. 3-Hydroxymorphinan diffusion extracellular to periplasm
   3-Hydroxymorphinan [extracellular space] <-> 3-Hydroxymorphinan [periplasm]

72. 4-Aminobutanoate diffusion extracellular to periplasm
   4-Aminobutanoate [extracellular space] <-> 4-Aminobutanoate [periplasm]

73. 4-aminobutyrate reversible transport in via proton symport, irreversible, periplasmatic
   4-Aminobutanoate [periplasm] + proton [periplasm] -> 4-Aminobutanoate [cytosol] + proton [cytosol]

74. 4-aminobutyrate/glutamate antiport, periplasmatic
   4-Aminobutanoate [cytosol] + L-glutamate [periplasm] <-> 4-Aminobutanoate [periplasm] + L-glutamate [cytosol]

75. 4-Aminobenzoate diffusion extracellular to periplasm
   4-Aminobenzoate [extracellular space] <-> 4-Aminobenzoate [periplasm]

76. 4-aminobenzoic acid transport via proton symport, periplasmatic
   4-Aminobenzoate [periplasm] + proton [periplasm] -> 4-Aminobenzoate [cytosol] + proton [cytosol]

77. 4-Dehydroxytempol 1-O-Glucuronide diffusion extracellular to periplasm
   4-Dehydroxytempol 1-O-Glucuronide [extracellular space] <-> 4-Dehydroxytempol 1-O-Glucuronide [periplasm]

78. Glucuronate transport in via proton symport 4-Dehydroxytempol 1-O-Glucuronide, periplasmatic
   4-Dehydroxytempol 1-O-Glucuronide [periplasm] + proton [periplasm] -> 4-Dehydroxytempol 1-O-Glucuronide [cytosol] + proton [cytosol]

79. beta-glucuronidase reaction product export 4-Dehydroxytempol, periplasmatic
   4-Dehydroxytempol [cytosol] -> 4-Dehydroxytempol [periplasm]

80. 4-Dehydroxytempol diffusion extracellular to periplasm
   4-Dehydroxytempol [extracellular space] <-> 4-Dehydroxytempol [periplasm]

81. 4-OH-midazolam-glucuronide diffusion extracellular to periplasm
   4-OH-midazolam-glucuronide [extracellular space] <-> 4-OH-midazolam-glucuronide [periplasm]

82. Glucuronate transport in via proton symport 4-OH-midazolam-glucuronide, periplasmatic
   4-OH-midazolam-glucuronide [periplasm] + proton [periplasm] -> 4-OH-midazolam-glucuronide [cytosol] + proton [cytosol]

83. (4-hydroxyphenyl)acetaldehyde diffusion extracellular to periplasm
   (4-hydroxyphenyl)acetaldehyde [extracellular space] <-> (4-hydroxyphenyl)acetaldehyde [periplasm]

84. (4-hydroxyphenyl)acetaldehyde transport in via proton symport reversible, periplasmatic
   (4-hydroxyphenyl)acetaldehyde [periplasm] + proton [periplasm] <-> (4-hydroxyphenyl)acetaldehyde [cytosol] + proton [cytosol]

85. beta-glucuronidase reaction product export 4-OH-midazolam, periplasmatic
   4-OH-midazolam [cytosol] -> 4-OH-midazolam [periplasm]

86. 4-OH-midazolam diffusion extracellular to periplasm
   4-OH-midazolam [extracellular space] <-> 4-OH-midazolam [periplasm]

87. 4-Hydroxydiclofenac Glucuronide diffusion extracellular to periplasm
   4-Hydroxydiclofenac Glucuronide [extracellular space] <-> 4-Hydroxydiclofenac Glucuronide [periplasm]

88. Glucuronate transport in via proton symport 4-Hydroxydiclofenac Glucuronide, periplasmatic
   4-Hydroxydiclofenac Glucuronide [periplasm] + proton [periplasm] -> 4-Hydroxydiclofenac Glucuronide [cytosol] + proton [cytosol]

89. beta-glucuronidase reaction product export 4-Hydroxydiclofenac, periplasmatic
   4-Hydroxydiclofenac [cytosol] -> 4-Hydroxydiclofenac [periplasm]

90. 4-Hydroxydiclofenac diffusion extracellular to periplasm
   4-Hydroxydiclofenac [extracellular space] <-> 4-Hydroxydiclofenac [periplasm]

91. 4-Hydroxybenzyl Ketoprofen Glucuronide diffusion extracellular to periplasm
   4-Hydroxybenzyl Ketoprofen Glucuronide [extracellular space] <-> 4-Hydroxybenzyl Ketoprofen Glucuronide [periplasm]

92. Glucuronate transport in via proton symport 4-Hydroxybenzyl Ketoprofen Glucuronide, periplasmatic
   4-Hydroxybenzyl Ketoprofen Glucuronide [periplasm] + proton [periplasm] -> 4-Hydroxybenzyl Ketoprofen Glucuronide [cytosol] + proton [cytosol]

93. beta-glucuronidase reaction product export 4-Hydroxybenzyl Ketoprofen, periplasmatic
   4-Hydroxybenzyl Ketoprofen [cytosol] -> 4-Hydroxybenzyl Ketoprofen [periplasm]

94. 4-Hydroxybenzyl Ketoprofen diffusion extracellular to periplasm
   4-Hydroxybenzyl Ketoprofen [extracellular space] <-> 4-Hydroxybenzyl Ketoprofen [periplasm]

95. 4-Hydroxy Levamisole Glucuronide diffusion extracellular to periplasm
   4-Hydroxy Levamisole Glucuronide [extracellular space] <-> 4-Hydroxy Levamisole Glucuronide [periplasm]

96. Glucuronate transport in via proton symport 4-Hydroxy Levamisole Glucuronide, periplasmatic
   4-Hydroxy Levamisole Glucuronide [periplasm] + proton [periplasm] -> 4-Hydroxy Levamisole Glucuronide [cytosol] + proton [cytosol]

97. beta-glucuronidase reaction product export 4-Hydroxy Levamisole (M1), periplasmatic
   4-Hydroxy Levamisole (M1) [cytosol] -> 4-Hydroxy Levamisole (M1) [periplasm]

98. 4-Hydroxy Levamisole (M1) diffusion extracellular to periplasm
   4-Hydroxy Levamisole (M1) [extracellular space] <-> 4-Hydroxy Levamisole (M1) [periplasm]

99. 4-Hydroxymethamphetamine Glucuronide diffusion extracellular to periplasm
   4-Hydroxymethamphetamine Glucuronide [extracellular space] <-> 4-Hydroxymethamphetamine Glucuronide [periplasm]

100. Glucuronate transport in via proton symport 4-Hydroxymethamphetamine Glucuronide, periplasmatic
   4-Hydroxymethamphetamine Glucuronide [periplasm] + proton [periplasm] -> 4-Hydroxymethamphetamine Glucuronide [cytosol] + proton [cytosol]

101. beta-glucuronidase reaction product export 4-Hydroxymethamphetamine, periplasmatic
   4-Hydroxymethamphetamine [cytosol] -> 4-Hydroxymethamphetamine [periplasm]

102. 4-Hydroxymethamphetamine diffusion extracellular to periplasm
   4-Hydroxymethamphetamine [extracellular space] <-> 4-Hydroxymethamphetamine [periplasm]

103. 4-Hydroxypropranolol Glucuronide diffusion extracellular to periplasm
   4-Hydroxypropranolol Glucuronide [extracellular space] <-> 4-Hydroxypropranolol Glucuronide [periplasm]

104. Glucuronate transport in via proton symport 4-Hydroxypropranolol Glucuronide, periplasmatic
   4-Hydroxypropranolol Glucuronide [periplasm] + proton [periplasm] -> 4-Hydroxypropranolol Glucuronide [cytosol] + proton [cytosol]

105. beta-glucuronidase reaction product export 4-Hydroxypropanolol, periplasmatic
   4-Hydroxypropanolol [cytosol] -> 4-Hydroxypropanolol [periplasm]

106. 4-Hydroxypropanolol diffusion extracellular to periplasm
   4-Hydroxypropanolol [extracellular space] <-> 4-Hydroxypropanolol [periplasm]

107. 4-Hydroxy Triazolam Glucuronide diffusion extracellular to periplasm
   4-Hydroxy Triazolam Glucuronide [extracellular space] <-> 4-Hydroxy Triazolam Glucuronide [periplasm]

108. Glucuronate transport in via proton symport 4-Hydroxy Triazolam Glucuronide, periplasmatic
   4-Hydroxy Triazolam Glucuronide [periplasm] + proton [periplasm] -> 4-Hydroxy Triazolam Glucuronide [cytosol] + proton [cytosol]

109. beta-glucuronidase reaction product export 4-Hydroxytriazolam, periplasmatic
   4-Hydroxytriazolam [cytosol] -> 4-Hydroxytriazolam [periplasm]

110. 4-Hydroxytriazolam diffusion extracellular to periplasm
   4-Hydroxytriazolam [extracellular space] <-> 4-Hydroxytriazolam [periplasm]

111. 4-Hydroxyvoriconazole Glucuronide diffusion extracellular to periplasm
   4-Hydroxyvoriconazole Glucuronide [extracellular space] <-> 4-Hydroxyvoriconazole Glucuronide [periplasm]

112. Glucuronate transport in via proton symport 4-Hydroxyvoriconazole Glucuronide, periplasmatic
   4-Hydroxyvoriconazole Glucuronide [periplasm] + proton [periplasm] -> 4-Hydroxyvoriconazole Glucuronide [cytosol] + proton [cytosol]

113. beta-glucuronidase reaction product export 4-Hydroxyvoriconazole, periplasmatic
   4-Hydroxyvoriconazole [cytosol] -> 4-Hydroxyvoriconazole [periplasm]

114. 4-Hydroxyvoriconazole diffusion extracellular to periplasm
   4-Hydroxyvoriconazole [extracellular space] <-> 4-Hydroxyvoriconazole [periplasm]

115. 5-aminosalicylic acid (Mesalamine) diffusion extracellular to periplasm
   5-Aminosalicylic Acid (Mesalamine) [extracellular space] <-> 5-Aminosalicylic Acid (Mesalamine) [periplasm]

116. 5-aminosalicylic acid permease, periplasmatic
   5-Aminosalicylic Acid (Mesalamine) [periplasm] <-> 5-Aminosalicylic Acid (Mesalamine) [cytosol]

117. 5-Fluorouracil diffusion extracellular to periplasm
   5-Fluorouracil [extracellular space] <-> 5-Fluorouracil [periplasm]

118. 5-Fluorouracil transport via Faciliated Diffusion, periplasmatic
   5-Fluorouracil [periplasm] <-> 5-Fluorouracil [cytosol]

119. 5-Methyltetrahydrofolate diffusion extracellular to periplasm
   5-Methyltetrahydrofolate [extracellular space] <-> 5-Methyltetrahydrofolate [periplasm]

120. 5-hydroxy-fluvastatin-glucuronide diffusion extracellular to periplasm
   5-hydroxy-fluvastatin-glucuronide [extracellular space] <-> 5-hydroxy-fluvastatin-glucuronide [periplasm]

121. Glucuronate transport in via proton symport 5-hydroxy-fluvastatin-glucuronide, periplasmatic
   5-hydroxy-fluvastatin-glucuronide [periplasm] + proton [periplasm] -> 5-hydroxy-fluvastatin-glucuronide [cytosol] + proton [cytosol]

122. beta-glucuronidase reaction product export 5-hydroxy-fluvastatin, periplasmatic
   5-hydroxy-fluvastatin [cytosol] -> 5-hydroxy-fluvastatin [periplasm]

123. 5-hydroxy-fluvastatin diffusion extracellular to periplasm
   5-hydroxy-fluvastatin [extracellular space] <-> 5-hydroxy-fluvastatin [periplasm]

124. 5-Hydroxy-Sulfapyridine-O-Glucuronide diffusion extracellular to periplasm
   5-Hydroxy-Sulfapyridine-O-Glucuronide [extracellular space] <-> 5-Hydroxy-Sulfapyridine-O-Glucuronide [periplasm]

125. Glucuronate transport in via proton symport 5-Hydroxy-Sulfapyridine-O-Glucuronide, periplasmatic
   5-Hydroxy-Sulfapyridine-O-Glucuronide [periplasm] + proton [periplasm] -> 5-Hydroxy-Sulfapyridine-O-Glucuronide [cytosol] + proton [cytosol]

126. beta-glucuronidase reaction product export 5-Hydroxy-Sulfapyridine, periplasmatic
   5-Hydroxy-Sulfapyridine [cytosol] -> 5-Hydroxy-Sulfapyridine [periplasm]

127. 5-Hydroxy-Sulfapyridine diffusion extracellular to periplasm
   5-Hydroxy-Sulfapyridine [extracellular space] <-> 5-Hydroxy-Sulfapyridine [periplasm]

128. 6-beta-OH-gliclazide-glucuronide diffusion extracellular to periplasm
   6-beta-OH-gliclazide-glucuronide [extracellular space] <-> 6-beta-OH-gliclazide-glucuronide [periplasm]

129. Glucuronate transport in via proton symport 6-beta-OH-gliclazide-glucuronide, periplasmatic
   6-beta-OH-gliclazide-glucuronide [periplasm] + proton [periplasm] -> 6-beta-OH-gliclazide-glucuronide [cytosol] + proton [cytosol]

130. beta-glucuronidase reaction product export 6-beta-OH-gliclazide, periplasmatic
   6-beta-OH-gliclazide [cytosol] -> 6-beta-OH-gliclazide [periplasm]

131. 6-beta-OH-gliclazide diffusion extracellular to periplasm
   6-beta-OH-gliclazide [extracellular space] <-> 6-beta-OH-gliclazide [periplasm]

132. 6-hydroxy-fluvastatin-glucuronide diffusion extracellular to periplasm
   6-hydroxy-fluvastatin-glucuronide [extracellular space] <-> 6-hydroxy-fluvastatin-glucuronide [periplasm]

133. Glucuronate transport in via proton symport 6-hydroxy-fluvastatin-glucuronide, periplasmatic
   6-hydroxy-fluvastatin-glucuronide [periplasm] + proton [periplasm] -> 6-hydroxy-fluvastatin-glucuronide [cytosol] + proton [cytosol]

134. beta-glucuronidase reaction product export 6-hydroxy-fluvastatin, periplasmatic
   6-hydroxy-fluvastatin [cytosol] -> 6-hydroxy-fluvastatin [periplasm]

135. 6-hydroxy-fluvastatin diffusion extracellular to periplasm
   6-hydroxy-fluvastatin [extracellular space] <-> 6-hydroxy-fluvastatin [periplasm]

136. 7-Aminoclonazepam diffusion extracellular to periplasm
   7-Aminoclonazepam [extracellular space] <-> 7-Aminoclonazepam [periplasm]

137. 7-beta-OH-gliclazide-glucuronide diffusion extracellular to periplasm
   7-beta-OH-gliclazide-glucuronide [extracellular space] <-> 7-beta-OH-gliclazide-glucuronide [periplasm]

138. Glucuronate transport in via proton symport (in),7-beta-OH-gliclazide-glucuronide, periplasmatic
   7-beta-OH-gliclazide-glucuronide [periplasm] + proton [periplasm] -> 7-beta-OH-gliclazide-glucuronide [cytosol] + proton [cytosol]

139. beta-glucuronidase reaction product export,7-beta-OH-gliclazide, periplasmatic
   7-beta-OH-gliclazide [cytosol] -> 7-beta-OH-gliclazide [periplasm]

140. 7-beta-OH-gliclazide diffusion extracellular to periplasm
   7-beta-OH-gliclazide [extracellular space] <-> 7-beta-OH-gliclazide [periplasm]

141. 7-Dehydrochenodeoxycholate diffusion extracellular to periplasm
   7-Dehydrochenodeoxycholate [extracellular space] <-> 7-Dehydrochenodeoxycholate [periplasm]

142. 3alpha,12alpha-Dihydroxy-7-oxo-5beta-cholanate diffusion extracellular to periplasm
   3alpha,12alpha-Dihydroxy-7-oxo-5beta-cholanate [extracellular space] <-> 3alpha,12alpha-Dihydroxy-7-oxo-5beta-cholanate [periplasm]

143. Bile acid transport, 7-Dehydrocholate, periplasmatic
   3alpha,12alpha-Dihydroxy-7-oxo-5beta-cholanate [periplasm] + proton [periplasm] <-> 3alpha,12alpha-Dihydroxy-7-oxo-5beta-cholanate [cytosol] + proton [cytosol]

144. 7-hydroxy-Efavirenz Glucuronide diffusion extracellular to periplasm
   7-hydroxy-Efavirenz Glucuronide [extracellular space] <-> 7-hydroxy-Efavirenz Glucuronide [periplasm]

145. Glucuronate transport in via proton symport 7-hydroxy-Efavirenz Glucuronide, periplasmatic
   7-hydroxy-Efavirenz Glucuronide [periplasm] + proton [periplasm] -> 7-hydroxy-Efavirenz Glucuronide [cytosol] + proton [cytosol]

146. beta-glucuronidase reaction product export 7-hydroxy-Efavirenz, periplasmatic
   7-hydroxy-Efavirenz [cytosol] -> 7-hydroxy-Efavirenz [periplasm]

147. 7-hydroxy-Efavirenz diffusion extracellular to periplasm
   7-hydroxy-Efavirenz [extracellular space] <-> 7-hydroxy-Efavirenz [periplasm]

148. 8,14-Dihydroxyefavirenz Glucuronide diffusion extracellular to periplasm
   8,14-Dihydroxyefavirenz Glucuronide [extracellular space] <-> 8,14-Dihydroxyefavirenz Glucuronide [periplasm]

149. Glucuronate transport in via proton symport 8 14-Dihydroxyefavirenz Glucuronide, periplasmatic
   8,14-Dihydroxyefavirenz Glucuronide [periplasm] + proton [periplasm] -> 8,14-Dihydroxyefavirenz Glucuronide [cytosol] + proton [cytosol]

150. beta-glucuronidase reaction product export 8 14-Dihydroxyefavirenz, periplasmatic
   8,14-Dihydroxyefavirenz [cytosol] -> 8,14-Dihydroxyefavirenz [periplasm]

151. 8,14-Dihydroxyefavirenz diffusion extracellular to periplasm
   8,14-Dihydroxyefavirenz [extracellular space] <-> 8,14-Dihydroxyefavirenz [periplasm]

152. 8-hydroxy-Efavirenz Glucuronide diffusion extracellular to periplasm
   8-hydroxy-Efavirenz Glucuronide [extracellular space] <-> 8-hydroxy-Efavirenz Glucuronide [periplasm]

153. Glucuronate transport in via proton symport 8-hydroxy-Efavirenz Glucuronide, periplasmatic
   8-hydroxy-Efavirenz Glucuronide [periplasm] + proton [periplasm] -> 8-hydroxy-Efavirenz Glucuronide [cytosol] + proton [cytosol]

154. beta-glucuronidase reaction product export 8-hydroxy-Efavirenz, periplasmatic
   8-hydroxy-Efavirenz [cytosol] -> 8-hydroxy-Efavirenz [periplasm]

155. 8-hydroxy-Efavirenz diffusion extracellular to periplasm
   8-hydroxy-Efavirenz [extracellular space] <-> 8-hydroxy-Efavirenz [periplasm]

156. N-Acetyl-5-Aminosalicylic Acid permease, periplasmatic
   N-Acetyl-5-Aminosalicylic Acid [cytosol] <-> N-Acetyl-5-Aminosalicylic Acid [periplasm]

157. N-Acetyl-5-Aminosalicylic Acid diffusion extracellular to periplasm
   N-Acetyl-5-Aminosalicylic Acid [extracellular space] <-> N-Acetyl-5-Aminosalicylic Acid [periplasm]

158. acetoacetate diffusion extracellular to periplasm
   Acetoacetate [extracellular space] <-> Acetoacetate [periplasm]

159. Acetoacetate Transport via Proton Symport, periplasmatic
   Acetoacetate [periplasm] + proton [periplasm] <-> Acetoacetate [cytosol] + proton [cytosol]

160. acetaldehyde diffusion extracellular to periplasm
   Acetaldehyde [extracellular space] <-> Acetaldehyde [periplasm]

161. Acetaldehyde Reversible Transport, periplasmatic
   Acetaldehyde [periplasm] <-> Acetaldehyde [cytosol]

162. N-acetyl-D-glucosamine diffusion extracellular to periplasm
   N-acetyl-D-glucosamine [extracellular space] <-> N-acetyl-D-glucosamine [periplasm]

163. N-Acetyl-D-glucosamine transport via PEP:Pyr PTS, periplasmatic
   N-acetyl-D-glucosamine [periplasm] + Phosphoenolpyruvate [cytosol] -> N-acetyl-D-glucosamine 6-phosphate(2-) [cytosol] + Pyruvate [cytosol]

164. N-Acetylisoniazid permease, periplasmatic
   N-Acetylisoniazid [cytosol] <-> N-Acetylisoniazid [periplasm]

165. N-Acetylisoniazid diffusion extracellular to periplasm
   N-Acetylisoniazid [extracellular space] <-> N-Acetylisoniazid [periplasm]

166. Acetaminophen glucuronide diffusion extracellular to periplasm
   Acetaminophen glucuronide [extracellular space] <-> Acetaminophen glucuronide [periplasm]

167. Glucuronate transport in via proton symport Acetaminophen glucuronide, periplasmatic
   Acetaminophen glucuronide [periplasm] + proton [periplasm] -> Acetaminophen glucuronide [cytosol] + proton [cytosol]

168. Acetaminophen Glucuronide diffusion extracellular to periplasm
   Acetaminophen Glucuronide [extracellular space] <-> Acetaminophen Glucuronide [periplasm]

169. Glucuronate transport in via proton symport Acetaminophen Glucuronide, periplasmatic
   Acetaminophen Glucuronide [periplasm] + proton [periplasm] -> Acetaminophen Glucuronide [cytosol] + proton [cytosol]

170. beta-glucuronidase reaction product export Acetaminophen, periplasmatic
   acetaminophen/ paracetamol [cytosol] -> acetaminophen/ paracetamol [periplasm]

171. acetaminophen/ paracetamol diffusion extracellular to periplasm
   acetaminophen/ paracetamol [extracellular space] <-> acetaminophen/ paracetamol [periplasm]

172. Acetyl 4-Aminobenzoylglycine Glucuronide diffusion extracellular to periplasm
   Acetyl 4-Aminobenzoylglycine Glucuronide [extracellular space] <-> Acetyl 4-Aminobenzoylglycine Glucuronide [periplasm]

173. Glucuronate transport in via proton symport Acetyl 4-Aminobenzoylglycine Glucuronide, periplasmatic
   Acetyl 4-Aminobenzoylglycine Glucuronide [periplasm] + proton [periplasm] -> Acetyl 4-Aminobenzoylglycine Glucuronide [cytosol] + proton [cytosol]

174. beta-glucuronidase reaction product export Acetyl 4-Aminobenzoylglycine, periplasmatic
   Acetyl 4-Aminobenzoylglycine [cytosol] -> Acetyl 4-Aminobenzoylglycine [periplasm]

175. Acetyl 4-Aminobenzoylglycine diffusion extracellular to periplasm
   Acetyl 4-Aminobenzoylglycine [extracellular space] <-> Acetyl 4-Aminobenzoylglycine [periplasm]

176. acetate diffusion extracellular to periplasm
   Acetate [extracellular space] <-> Acetate [periplasm]

177. acetate transporter, periplasmatic
   Acetate [periplasm] <-> Acetate [cytosol]

178. Adenosine diffusion extracellular to periplasm
   Adenosine [extracellular space] <-> Adenosine [periplasm]

179. Adenosine Transport Cnt3, periplasmatic
   Adenosine [periplasm] + proton [periplasm] <-> Adenosine [cytosol] + proton [cytosol]